Cofactor and Prosthetic Group Biosynthesis in an organism or community that the file does not name
Subsystem of iCHO3K_cho_prod_generic_unblocked (LewisLabUCSD/iCHO3K), a genome-scale metabolic model of an organism or community that the file does not name. It holds 32 reactions and 36 genes.
The model file names no subsystems; reactions are grouped by the subsystem or pathway that their identifiers have in BiGG, VMH, KEGG or MetaCyc, so a group may be only a fragment of its pathway.

- l-aspartate(1-) + H+ => beta-alanine + co2 in the cytosol. aspartate 1-decarboxylase (EC 4.1.1.11, 4.1.1.15), encoded by 100765882 or 100757642.
- isopentenyl diphosphate <=> dimethylallyl diphosphate in the cytosol. isopentenyl-diphosphate D-isomerase (EC 5.3.3.2), encoded by 100752668 or 100752366.
- isopentenyl diphosphate + dimethylallyl diphosphate => diphosphate + geranyl diphosphate in the cytosol. Dimethylallyltranstransferase (EC 2.5.1.1), encoded by 100754883 or 100767405.
- geranyl diphosphate + isopentenyl diphosphate => farnesyl diphosphate + diphosphate in the cytosol. Geranyltranstransferase (EC 2.5.1.10), encoded by 100767405 or 100754883.
- 2 5-amino-4-oxopentanoate => 2 h2o + H+ + porphobilinogen in the cytosol. porphobilinogen synthase (EC 4.2.1.24), encoded by 100752314.
- h2o + 4 porphobilinogen => hydroxymethylbilane + 4 ammonium in the cytosol. hydroxymethylbilane synthase (EC 2.5.1.61, 4.3.1.8), encoded by 100757819.
- hydroxymethylbilane => h2o + uroporphyrinogen iii in the cytosol. uroporphyrinogen-III synthase (EC 4.2.1.75), encoded by 100757472.
- 4 H+ + uroporphyrinogen iii => 4 co2 + coproporphyrinogen iii in the cytosol. uroporphyrinogen decarboxylase (uroporphyrinogen III) (EC 4.1.1.37), encoded by 100753284.
- coproporphyrinogen iii + 2 H+ + o2 => 2 co2 + 2 h2o + protoporphyrinogen ix in the cytosol. coproporphyrinogen oxidase (O2 required) (EC 1.3.3.3), encoded by 100772187.
- atp c10h12n5o13p3 + l-cysteine + l-glutamate(1-) => adp c10h12n5o10p2 + gamma-l-glutamyl-l-cysteine + H+ + phosphate in the cytosol. Gamma-glutamylcysteine synthetase (EC 6.3.2.2), encoded by 100752019 and 100750530.
- atp c10h12n5o13p3 + gamma-l-glutamyl-l-cysteine + glycine => adp c10h12n5o10p2 + reduced glutathione + H+ + phosphate in the cytosol. glutathione synthetase (EC 6.3.2.3), encoded by 100753200.
- h2o + thiamine diphosphate => H+ + phosphate + thiamin monophosphate in the cytosol. thiamin pyrophosphatase (EC 3.6.1, 3.6.1.-, 3.6.1.15), no gene assigned.
- atp c10h12n5o13p3 + riboflavin c17h20n4o6 => adp c10h12n5o10p2 + fmn c17h19n4o9p + H+ in the cytosol. riboflavin kinase (EC 2.7.1.26), encoded by 100767410.
- atp c10h12n5o13p3 + fmn c17h19n4o9p + H+ => FAD + diphosphate in the cytosol. FMN adenylyltransferase (EC 2.7.7.2), encoded by 100774575.
- 7,8-dihydrofolate + H+ + NADPH <=> NADP+ + 5,6,7,8-tetrahydrofolate in the cytosol. dihydrofolate reductase (EC 1.5.1.3), encoded by 100689028.
- gtp c10h12n5o14p3 + h2o => 2-amino-4-hydroxy-6-(erythro-1,2,3-trihydroxypropyl)dihydropteridine triphosphate + formate + H+ in the cytosol. GTP cyclohydrolase I (EC 3.5.4.16), encoded by 100750667.
- FAD + H+ + NADPH => FADH2 + NADP+ in the cytosol. flavin reductase (NADPH) (EC 1.5.1.30, 1.5.1.45), encoded by 100768929 or 100751522.
- atp c10h12n5o13p3 + dephospho-coa => adp c10h12n5o10p2 + CoA + H+ in the cytosol. dephospho-CoA kinase (EC 2.7.1.24), encoded by 100757898.
- atp c10h12n5o13p3 + (r)-pantothenate => d-4'-phosphopantothenate + adp c10h12n5o10p2 + H+ in the cytosol. pantothenate kinase (EC 2.7.1.33), encoded by 100767141 or 100773397 or 100768798 or 100768771.
- l-cysteine + ctp c9h12n3o14p3 + d-4'-phosphopantothenate => H+ + diphosphate + cmp c9h12n3o8p + n-((r)-4-phosphopantothenoyl)-l-cysteine in the cytosol. (R)-4-Phosphopantothenate:L-cysteine ligase EC:6.3.2.5, encoded by 100768962.
- n-((r)-4-phosphopantothenoyl)-l-cysteine + H+ => co2 + pantetheine 4'-phosphate in the cytosol. phosphopantothenoylcysteine decarboxylase (EC 4.1.1.36), encoded by 100766343.
- h2o + NAD+ => amp c10h12n5o7p + 2 H+ + nmn c11h14n2o8p in the cytosol. NAD+ Diphosphatase (EC 3.6.1.22, 3.6.1.9), encoded by 100751938.
- atp c10h12n5o13p3 + NAD+ => adp c10h12n5o10p2 + H+ + NADP+ in the cytosol. NAD kinase (EC 2.7.1.23), encoded by 100755696.
- h2o + NAD+ => adpribose c15h21n5o14p2 + H+ + nicotinamide in the cytosol. NAD nucleosidase (EC 3.2.2.5, 3.2.2.6, 3.5.1.-), no gene assigned.
- 2 H+ + 5-phospho-alpha-d-ribose 1-diphosphate + quinolinic acid => co2 + nicotinate d-ribonucleotide + diphosphate in the cytosol. nicotinate-nucleotide diphosphorylase (carboxylating) (EC 2.4.2.19), encoded by 100755205.
- atp c10h12n5o13p3 + n ribosylnicotinamide c11h15n2o5 => adp c10h12n5o10p2 + H+ + nmn c11h14n2o8p in the cytosol. ribosylnicotinamide kinase (EC 2.7.1.22), encoded by 100751894 or 100773335.
- h2o + pyridoxamine 5'-phosphate => phosphate + pyridoxamine in the cytosol. hypothetical enyme (EC 3.1.3.74), encoded by 100764721 or 100755599.
- atp c10h12n5o13p3 + pyridoxamine => adp c10h12n5o10p2 + H+ + pyridoxamine 5'-phosphate in the cytosol. pyridoxamine kinase (EC 2.7.1.35), encoded by 100768396 or 100751202.
- h2o + pyridoxine 5'-phosphate => phosphate + pyridoxine in the cytosol. Pyridoxine 5-phosphate phosphatase (EC 3.1.3.74), encoded by 100764721 or 100755599.
- atp c10h12n5o13p3 + pyridoxine => adp c10h12n5o10p2 + H+ + pyridoxine 5'-phosphate in the cytosol. pyridoxine kinase (EC 2.7.1.35), encoded by 100768396 or 100751202.
- atp c10h12n5o13p3 + pyridoxal => adp c10h12n5o10p2 + H+ + pyridoxal 5'-phosphate in the cytosol. pyridoxal kinase (EC 2.7.1.35), encoded by 100768396 or 100751202.
- h2o + pyridoxal 5'-phosphate => phosphate + pyridoxal in the cytosol. Pyridoxal 5-phosphate phosphatase (EC 3.1.3.74), encoded by 100764721 or 100755599.